Plant polysaccharide degradation in Enterococcus faecalis TX2134
Subsystem of AGORA2 Enterococcus faecalis TX2134, a genome-scale metabolic model of Enterococcus faecalis TX2134, version 2.01. It holds 4 reactions and 1 gene.

reaction | equation | compartment | EC | gene rule | PMID
Beta-2-1 fructan degradation, extracellular | 2 H2O + Kestose (2 fru, 1 glc inulin-type fructo-oligosaccharide) → 2 D-Fructose + D-glucose | extracellular space | 3.2.1.65 | - | -
Beta-2-1 fructan degradation, extracellular | 4 H2O + Kestopentaose (4 fru, 1 glc inulin-type fructo-oligosaccharide) → 4 D-Fructose + D-glucose | extracellular space | 3.2.1.65 | - | -
Beta-2-1 fructan degradation, extracellular | 3 H2O + Kestotetraose (3 fru, 1 glc inulin-type fructo-oligosaccharide) → 3 D-Fructose + D-glucose | extracellular space | 3.2.1.65 | - | -
raffinose hydrolyzing enzyme | H2O + Raffinose → D-Fructose + Melibiose | cytosol | 3.2.1.26 | 749518.3.peg.490 | -